De Novo Triacylglycerol Biosynthesis TG(14:0/20:3(5Z,8Z,11Z)/22:1(13Z)) (SMP0064238, PW065248)

Organism: Mus musculus
Category: Metabolic
Propagated by homology from PW017406

Summary:
A triglyceride (TG, triacylglycerol, TAG, or triacylglyceride) is an ester derived from glycerol and three fatty acids. Triglycerides are the main constituents of body fat in humans and other animals, as well as vegetable fat. They are also present in the blood to enable the bidirectional transference of adipose fat and blood glucose from the liver, and are a major component of human skin oils (Wikipedia). De novo biosynthesis of triglycerides is also known as the phosphatidic acid pathway, and it is mainly associated with the liver and adipose tissue. All membrane-localized enzymes are coloured dark green in the image. First, dihydroxyacetone phosphate (or glycerone phosphate) from glycolysis is used by the cytosolic enzyme glycerol-3-phosphate dehydrogenase [NAD(+)] to synthesize sn-glycerol 3-phosphate. Second, the mitochondrial outer membrane enzyme glycerol-3-phosphate acyltransferase esterifies an acyl-group to the sn-1 position of sn-glycerol 3-phosphate to form 1-acyl-sn-glycerol 3-phosphate (lysophosphatidic acid or LPA). The next three steps are localized to the endoplasmic reticulum membrane. The enzyme 1-acyl-sn-glycerol-3-phosphate acyltransferase converts LPA into phosphatidic acid (1,2-diacyl-sn-glycerol 3-phosphate) by esterifying an acyl-group to the sn-2 position of the glycerol backbone. Next, magnesium-dependent phosphatidate phosphatase catalyzes the conversion of phosphatidic acid into diacylglycerol. Last, the enzyme diacylglycerol O-acyltransferase synthesizes triacylglycerol from diacylglycerol and a fatty acyl-CoA.

Reactions:
1. NADH + Dihydroxyacetone phosphate + Hydrogen Ion => NAD + Glycerol 3-phosphate; catalyst: Glycerol-3-phosphate dehydrogenase [NAD(+)], cytoplasmic (Gpd1)
2. Tetradecanoyl-CoA + Glycerol 3-phosphate => Coenzyme A + LPA(14:0/0:0); catalyst: Glycerol-3-phosphate acyltransferase 1, mitochondrial (Gpam)
3. Transport: LPA(14:0/0:0) [Mitochondrial Outer Membrane] => LPA(14:0/0:0) [Endoplasmic Reticulum Membrane]
4. LPA(14:0/0:0) + Meadoyl-CoA => Coenzyme A + PA(14:0/20:3(5Z,8Z,11Z)); catalyst: 1-acyl-sn-glycerol-3-phosphate acyltransferase beta (Agpat2)
5. Water + PA(14:0/20:3(5Z,8Z,11Z)) => DG(14:0/20:3(5Z,8Z,11Z)/0:0) + Phosphate; catalyst: Phosphatidate phosphatase LPIN1 (Lpin1)
6. DG(14:0/20:3(5Z,8Z,11Z)/0:0) + Erucoyl-CoA => Coenzyme A + TG(14:0/20:3(5Z,8Z,11Z)/22:1(13Z)); catalyst: Diacylglycerol O-acyltransferase 1 (Dgat1)

Linked pathways:
Glycolysis via Dihydroxyacetone phosphate

Proteins:
Diacylglycerol O-acyltransferase 1 (Dgat1, Q9Z2A7); Glycerol-3-phosphate acyltransferase 1, mitochondrial (Gpam, Q61586); Phosphatidate phosphatase LPIN1 (Lpin1, Q91ZP3); 1-acyl-sn-glycerol-3-phosphate acyltransferase beta (Agpat2, Q8K3K7); Glycerol-3-phosphate dehydrogenase [NAD(+)], cytoplasmic (Gpd1, P13707)

Metabolites:
Coenzyme A; DG(14:0/20:3(5Z,8Z,11Z)/0:0); Dihydroxyacetone phosphate; Erucoyl-CoA; Glycerol 3-phosphate; Hydrogen Ion; LPA(14:0/0:0); Meadoyl-CoA; NAD; NADH; PA(14:0/20:3(5Z,8Z,11Z)); Phosphate; TG(14:0/20:3(5Z,8Z,11Z)/22:1(13Z)); Tetradecanoyl-CoA; Water

References:
PMID 8944226